Ubiquinone and other terpenoid-quinone biosynthesis in Capnocytophaga ochracea DSM 7271
Subsystem of 521097.5 (emmamglass/PATHGENN), a genome-scale metabolic model of Capnocytophaga ochracea DSM 7271. It holds 22 reactions and 21 genes.
The model file names no subsystems; reactions are grouped by the subsystem or pathway that their identifiers have in BiGG, VMH, KEGG or MetaCyc, so a group may be only a fragment of its pathway.
Identifiers like shd:SUTH_01213 are KEGG genes, often of other species, which seem to stand in for this genome's matching genes.

reaction | equation | compartment | EC | gene rule | PMID
rxn00965_c: 4-Hydroxybenzoyl-CoA hydrolase | 4-Hydroxybenzoyl-CoA + H2O => 4-Hydroxybenzoate + CoA + H+ | cytosol | 3.1.2.23 | shd:SUTH_01213 or cmai:BFX80_09195 | -
rxn37937_c: Tyrosine Transaminase | L-Tyrosine + 2-Oxoglutarate <=> p-hydroxyphenylpyruvate + L-Glutamate | cytosol | 2.6.1.1, 2.6.1.5, 2.6.1.57 | coc:Coch_2047 or coc:Coch_1623 | -
rxn32357_c: R05614 | 2-Octaprenyl-3-methyl-5-hydroxy-6-methoxy-1,4-benzoquinone + S-Adenosyl-L-methionine <=> Ubiquinone-8 + S-Adenosyl-homocysteine + 3 H+ | cytosol | 2.1.1.64 | pmic:NW74_07320 or wba:UR17_C0001G0511 or taw:EI545_06380 | -
rxn03395_c: S-Adenosyl-L-Methionine:3-(All-Trans-Octaprenyl)Benzene-1,2-Diol 2-O-Methyltransferase | 2-Octaprenyl-6-hydroxyphenol + S-Adenosyl-L-methionine <=> 2-Octaprenyl-6-methoxyphenol + S-Adenosyl-homocysteine + H+ | cytosol | 2.1.1.222 | pmic:NW74_07320 or wba:UR17_C0001G0511 or taw:EI545_06380 | -
rxn33220_c: S-Adenosyl-L-Methionine:3-Polyprenylcatechol 1-O-Methyltransferase; | 3-Polyprenylcatechol + S-Adenosyl-L-methionine <=> 2-Polyprenyl-6-methoxyphenol + S-Adenosyl-homocysteine + H+ | cytosol | 2.1.1.-, 2.1.1.222 | pmic:NW74_07320 or wba:UR17_C0001G0511 or taw:EI545_06380 | -
rxn15785_c: R08781 | 2-Polyprenyl-3-methyl-5-hydroxy-6-methoxy-1,4-benzoquinone + S-Adenosyl-L-methionine <=> S-Adenosyl-homocysteine + Q | cytosol | 2.1.1.114, 2.1.1.64 | pmic:NW74_07320 or wba:UR17_C0001G0511 or taw:EI545_06380 | -
rxn15783_c: R08774 | 2-Polyprenyl-6-methoxy-1,4-benzoquinone + S-Adenosyl-L-methionine <=> 2-Polyprenyl-3-methyl-6-methoxy-1,4-benzoquinone + S-Adenosyl-homocysteine + H+ | cytosol | 2.1.1.201 | coc:Coch_1747 or erf:FIU90_10730 or coc:Coch_1815 | -
rxn06831_c: S-Adenosyl-L-Methione:Demethylmenaquinone Methyltransferase | S-Adenosyl-L-methionine + 2dmmq7 <=> mql7 + S-Adenosyl-homocysteine + H+ | cytosol | 2.1.1.163 | coc:Coch_1747 or erf:FIU90_10730 or coc:Coch_1815 | -
rxn16584_c: S-adenosyl-L-methione:demethylmenaquinol methyltransferase | Demethylmenaquinol + S-Adenosyl-L-methionine <=> Menaquinol + S-Adenosyl-homocysteine + H+ | cytosol | 2.1.1.163 | coc:Coch_1747 or erf:FIU90_10730 or coc:Coch_1815 | -
rxn11156_c: Nadh:Menaquinone Oxidoreductase | NADH + H+ + mql7 <=> NAD + Menaquinol | cytosol | 1.6.5.2 | bcz:BCE33L3128 | -
rxn03397_c | 2-Octaprenyl-6-methoxy-1,4-benzoquinone + S-Adenosyl-L-methionine => 2-Octaprenyl-3-methyl-6-methoxy-1,4-benzoquinone + S-Adenosyl-homocysteine + H+ | cytosol | 2.1.1.201 | coc:Coch_1747 or erf:FIU90_10730 or coc:Coch_1815 | -
rxn23800_c: RXN-2562 | delta-Tocopherol + S-Adenosyl-L-methionine => beta-Tocopherol + S-Adenosyl-homocysteine + H+ | cytosol | 2.1.1.95 | synp:Syn7502_02171 or acy:Anacy_5288 | -
rxn27334_c: S-adenosyl-L-methionine:gamma-tocopherol 5-O-methyltransferase | gamma-Tocopherol + S-Adenosyl-L-methionine => Vitamin E + S-Adenosyl-homocysteine + H+ | cytosol | 2.1.1.95 | synp:Syn7502_02171 or acy:Anacy_5288 | -
rxn19940_c: Menf | Chorismate <=> Isochorismate | cytosol | 5.4.4.2, 5.4.99.6 | coc:Coch_1774 | -
rxn17648_c: Sephchc Synthase | Isochorismate + 2-Oxoglutarate + H+ => 2-Succinyl-5-enolpyruvyl-6-hydroxy-3-cyclohexene-1-carboxylate + CO2 | cytosol | 2.2.1.9 | coc:Coch_2037 | -
rxn25492_c: 5-Enolpyruvoyl-6-Hydroxy-2-Succinylcyclohex-3-Ene-1-Carboxylate Pyruvate-Lyase [(1R,6R)-6-Hydroxy-2-Succinylcyclohexa-2,4-Diene-1-Carboxylate-Forming] | 2-Succinyl-5-enolpyruvyl-6-hydroxy-3-cyclohexene-1-carboxylate => SHCHC + Pyruvate | cytosol | 4.2.99.20 | cnr:EB819_00275 | -
rxn20471_c: (1R,6R)-6-hydroxy-2-succinylcyclohexa-2,4-diene-1-carboxylate hydrolyase (2-succinylbenzoate-forming) | SHCHC => H2O + Succinylbenzoate | cytosol | 4.2.1.113 | caph:CGC49_10610 | -
rxn02831_c: O-Succinylbenzoate:CoA ligase (AMP-forming) | Succinylbenzoate + ATP + CoA => Succinylbenzoyl-CoA + PPi + AMP + H+ | cytosol | 6.2.1.26 | coc:Coch_1629 | -
rxn32673_c: Naphthoate Synthase | Succinylbenzoyl-CoA + H+ <=> H2O + 1,4-Dihydroxy-2-naphthoyl-CoA | cytosol | 4.1.3.36 | coc:Coch_0505 | -
rxn25494_c: 1,4-dihydroxy-2-naphthoyl-CoA hydrolase | 1,4-Dihydroxy-2-naphthoyl-CoA + H2O => 1-4-Dihydroxy-2-naphthoate + CoA + H+ | cytosol | 3.1.2.28 | coc:Coch_2002 | -
rxn04673_c: rxn04673 | Phytyl diphosphate + 1-4-Dihydroxy-2-naphthoate => Demethylphylloquinone + CO2 + PPi + 2 H+ | cytosol | 2.5.1.- | coc:Coch_0492 | -
rxn04674_c: rxn04674 | S-Adenosyl-L-methionine + Demethylphylloquinone => Vitamin K1 + S-Adenosyl-homocysteine + H+ | cytosol | 2.1.1.163 | coc:Coch_1747 or erf:FIU90_10730 or coc:Coch_1815 | -

Genes: shd:SUTH_01213, cmai:BFX80_09195, coc:Coch_2002, coc:Coch_2047, coc:Coch_1623, pmic:NW74_07320, wba:UR17_C0001G0511, taw:EI545_06380, coc:Coch_2037, coc:Coch_0505, coc:Coch_0492, coc:Coch_1747, erf:FIU90_10730, coc:Coch_1815, cnr:EB819_00275, synp:Syn7502_02171, acy:Anacy_5288, coc:Coch_1774, coc:Coch_1629, caph:CGC49_10610, bcz:BCE33L3128